Pseudomonas_SEED_model (YongNie-PKU/GSMM-models): Biotin metabolism
Organism: an organism or community that the file does not name
4 reactions and 3 genes.
The model file names no subsystems; reactions are grouped by the subsystem or pathway that their identifiers have in BiGG, VMH, KEGG or MetaCyc, so a group may be only a fragment of its pathway.

1. Biotinyl-5'-AMP:apo-[carboxylase] ligase (AMP-forming), EC 6.3.4.10, 6.3.4.11, 6.3.4.15
   Biotinyl-5-AMP + Apo-[carboxylase] ⇌ AMP + H+ + Holo-[carboxylase]  (cytosol_0)
   Genes: QKJ34104.1

2. Biotin:CoA ligase (AMP-forming), EC 6.2.1.11, 6.3.4.10, 6.3.4.11
   PPi + Biotinyl-5-AMP → ATP + BIOT  (cytosol_0)
   Genes: QKJ34104.1

3. 6 Carboxyhexanoyl CoA L alanine C carboxyhexanoyltransferase decarboxylating, EC 2.3.1.47
   L-Alanine + H+ + Pimeloyl-CoA → CoA + CO2 + 8-Amino-7-oxononanoate  (cytosol_0)
   Genes: QKJ33983.1

4. S-Adenosyl-L-methionine:8-amino-7-oxononanoate aminotransferase, EC 2.6.1.62
   S-Adenosyl-L-methionine + 8-Amino-7-oxononanoate ⇌ 7-8-Diaminononanoate + S-Adenosyl-4-methylthio-2-oxobutanoate  (cytosol_0)
   Genes: QKJ33877.1